bin36_IDBA_re-assembly_contigs.fa_assembly.RAST.mdl (vicru93/Community-scale-metabolic-modelling-in-AD): Valine, leucine and isoleucine biosynthesis
Organism: an organism or community that the file does not name
13 reactions and 16 genes.
The model file names no subsystems; reactions are grouped by the subsystem or pathway that their identifiers have in BiGG, VMH, KEGG or MetaCyc, so a group may be only a fragment of its pathway.

1. L-Valine:pyruvate aminotransferase (rxn00904_c0), EC 2.6.1.66
   Pyruvate + L-Valine <=> L-Alanine + 3-Methyl-2-oxobutanoate  (cytosol)
   Genes: bin36_IDBA_re-assembly_contigs.fa_assembly.RAST.CDS.1450 and bin36_IDBA_re-assembly_contigs.fa_assembly.RAST.CDS.1450_mRNA

2. acetyl-CoA:3-methyl-2-oxobutanoate C-acetyltransferase (thioester-hydrolysing, carboxymethyl-forming) (rxn00902_c0), EC 4.1.3.12, 2.3.3.13
   H2O + Acetyl-CoA + 3-Methyl-2-oxobutanoate => CoA + H+ + 2-Isopropylmalate  (cytosol)
   Genes: bin36_IDBA_re-assembly_contigs.fa_assembly.RAST.CDS.1441_mRNA and bin36_IDBA_re-assembly_contigs.fa_assembly.RAST.CDS.1441

3. 2-Isopropylmalate hydro-lyase (rxn02789_c0), EC 4.2.1.33
   2-Isopropylmalate <=> H2O + 2-Isopropylmaleate  (cytosol)
   Genes: bin36_IDBA_re-assembly_contigs.fa_assembly.RAST.CDS.2122_mRNA and bin36_IDBA_re-assembly_contigs.fa_assembly.RAST.CDS.2122

4. 3-Isopropylmalate hydro-lyase (rxn02811_c0), EC 4.2.1.33
   3-Isopropylmalate <=> H2O + 2-Isopropylmaleate  (cytosol)
   Genes: bin36_IDBA_re-assembly_contigs.fa_assembly.RAST.CDS.2122_mRNA and bin36_IDBA_re-assembly_contigs.fa_assembly.RAST.CDS.2122

5. 3-Isopropylmalate:NAD+ oxidoreductase (rxn03062_c0), EC 1.1.1.85
   NAD + 3-Isopropylmalate <=> NADH + H+ + 2-isopropyl-3-oxosuccinate  (cytosol)
   Genes: bin36_IDBA_re-assembly_contigs.fa_assembly.RAST.CDS.1869 and bin36_IDBA_re-assembly_contigs.fa_assembly.RAST.CDS.1869_mRNA

6. 2-Oxo-4-methyl-3-carboxypentanoate decarboxylation (rxn01208_c0)
   H+ + 2-isopropyl-3-oxosuccinate => CO2 + 4MOP  (cytosol)

7. (2R,3S)-3-methylmalate:NAD+ oxidoreductase (rxn00735_c0), EC 1.1.1.85
   NADH + CO2 + 2-Oxobutyrate <=> NAD + D-erythro-3-Methylmalate  (cytosol)
   Genes: bin36_IDBA_re-assembly_contigs.fa_assembly.RAST.CDS.1869 and bin36_IDBA_re-assembly_contigs.fa_assembly.RAST.CDS.1869_mRNA

8. pyruvate:2-oxobutanoate acetaldehydetransferase (decarboxylating) (rxn08043_c0), EC 2.2.1.6
   Pyruvate + H+ + 2-Oxobutyrate => CO2 + 2-Aceto-2-hydroxybutanoate  (cytosol)
   Genes: bin36_IDBA_re-assembly_contigs.fa_assembly.RAST.CDS.1908_mRNA and bin36_IDBA_re-assembly_contigs.fa_assembly.RAST.CDS.1907 and bin36_IDBA_re-assembly_contigs.fa_assembly.RAST.CDS.1908 and bin36_IDBA_re-assembly_contigs.fa_assembly.RAST.CDS.1907_mRNA

9. (S)-2-Aceto-2-hydroxybutanoate:NADP+ oxidoreductase (isomerizing) (rxn03436_c0), EC 1.1.1.86, 5.4.99.3
   2-Aceto-2-hydroxybutanoate => (R)-3-Hydroxy-3-methyl-2-oxopentanoate  (cytosol)

10. (R)-2,3-Dihydroxy-3-methylpentanoate:NADP+ oxidoreductase (isomerizing) (rxn03435_c0), EC 1.1.1.86
   NADPH + H+ + (R)-3-Hydroxy-3-methyl-2-oxopentanoate => NADP + 2,3-Dihydroxy-3-methylvalerate  (cytosol)

11. (R)-2,3-Dihydroxy-3-methylpentanoate hydro-lyase (rxn03437_c0), EC 4.2.1.9
   2,3-Dihydroxy-3-methylvalerate => H2O + 3MOP  (cytosol)
   Genes: bin36_IDBA_re-assembly_contigs.fa_assembly.RAST.CDS.775 and bin36_IDBA_re-assembly_contigs.fa_assembly.RAST.CDS.775_mRNA and bin36_IDBA_re-assembly_contigs.fa_assembly.RAST.CDS.813_mRNA and bin36_IDBA_re-assembly_contigs.fa_assembly.RAST.CDS.813

12. pyruvate:pyruvate acetaldehydetransferase (decarboxylating) (rxn15021_c0), EC 2.2.1.6, 4.1.3.18
   2 Pyruvate + H+ => CO2 + (2S)-2-hydroxy-2-methyl-3-oxobutanoate  (cytosol)
   Genes: bin36_IDBA_re-assembly_contigs.fa_assembly.RAST.CDS.1908_mRNA and bin36_IDBA_re-assembly_contigs.fa_assembly.RAST.CDS.1907 and bin36_IDBA_re-assembly_contigs.fa_assembly.RAST.CDS.1908 and bin36_IDBA_re-assembly_contigs.fa_assembly.RAST.CDS.1907_mRNA

13. (R)-2,3-Dihydroxy-3-methylbutanoate hydro-lyase (rxn15467_c0), EC 4.2.1.9
   (2R)-2,3-dihydroxy-3-methylbutanoate => H2O + 3-Methyl-2-oxobutanoate  (cytosol)
   Genes: bin36_IDBA_re-assembly_contigs.fa_assembly.RAST.CDS.775 and bin36_IDBA_re-assembly_contigs.fa_assembly.RAST.CDS.775_mRNA and bin36_IDBA_re-assembly_contigs.fa_assembly.RAST.CDS.813_mRNA and bin36_IDBA_re-assembly_contigs.fa_assembly.RAST.CDS.813